AGORA2 Butyricicoccus nov ERR2221182: Folate metabolism
Organism: Butyricicoccus nov ERR2221182
10 reactions and 6 genes.

reaction | equation | compartment | EC | gene rule | PMID
DAPMDH: Meso-diaminopimelate D-dehydrogenase | meso-2,6-Diaminoheptanedioate + H2O + NADP+ <=> H+ + L-2-Amino-6-oxopimelate + NADPH + Ammonium | cytosol | 1.4.1.16 | ERR2221182.contigs.RAST.CDS.2798 | -
DHFS: dihydrofolate synthase | ATP + Dihydropteroate + L-glutamate => ADP + 7,8-Dihydrofolate + H+ + phosphate | cytosol | 6.3.2.12 | ERR2221182.contigs.RAST.CDS.3153 and ERR2221182.contigs.RAST.CDS.3153 | -
FOLR3: tetrahydrofolate NAD oxidoreductase | 2 NAD+ + 5,6,7,8-Tetrahydrofolate <=> Folate + H+ + 2 NADH | cytosol | 1.5.1.3 | - | -
FPGS_tm: TetrahydrofolateL-glutamate gamma-ligase (ADP-forming) | ATP + L-glutamate + 5,6,7,8-Tetrahydrofolate => ADP + H+ + phosphate + Tetrahydrofolyl-[Glu](2) | cytosol | 6.3.2.17 | ERR2221182.contigs.RAST.CDS.3153 and ERR2221182.contigs.RAST.CDS.3153 | -
FTHFCL: 5-Formethyltetrahydrofolate Cyclo-Ligase | 5-formyltetrahydrofolate(2-) + ATP => ADP + 5,10-Methenyltetrahydrofolate + phosphate | cytosol | 6.3.3.2 | ERR2221182.contigs.RAST.CDS.3064 | -
MTHFC: Methenyltetrahydrofolate Cyclohydrolase | H2O + 5,10-Methenyltetrahydrofolate <=> 10-Formyltetrahydrofolate + H+ | cytosol | 3.5.4.9 | ERR2221182.contigs.RAST.CDS.1926 or (ERR2221182.contigs.RAST.CDS.1731 and ERR2221182.contigs.RAST.CDS.1731) | -
FPGS7: Folylpolyglutamate Synthetase (10Fthf) | 10-Formyltetrahydrofolate + ATP + 4 L-glutamate => 10-formyltetrahydrofolate-[Glu](5) + ADP + 3 H2O + H+ + phosphate | cytosol | 6.3.2.17 | ERR2221182.contigs.RAST.CDS.3153 and ERR2221182.contigs.RAST.CDS.3153 | -
MTHFD: Methylenetetrahydrofolate Dehydrogenase (NADP) | 5,10-Methylenetetrahydrofolate + NADP+ <=> 5,10-Methenyltetrahydrofolate + NADPH | cytosol | 1.5.1.5 | ERR2221182.contigs.RAST.CDS.1731 and ERR2221182.contigs.RAST.CDS.1731 | -
FTHFL: Formate-Tetrahydrofolate Ligase | ATP + Formate + 5,6,7,8-Tetrahydrofolate => 10-Formyltetrahydrofolate + ADP + phosphate | cytosol | 6.3.2.17 | ERR2221182.contigs.RAST.CDS.1926 | -
METFR: methylenetetrahydrofolate reductase NADPH2 | 5-Methyltetrahydrofolate + NADP+ <=> 2 H+ + 5,10-Methylenetetrahydrofolate + NADPH | cytosol | 1.5.1.20 | ERR2221182.contigs.RAST.CDS.2531 | -